411473.3 (emmamglass/ProbioticsAndWomensHealth): Transport
Organism: Ruminococcus callidus ATCC 27760
46 reactions.
The model file names no subsystems; reactions are grouped by the subsystem or pathway that their identifiers have in BiGG, VMH, KEGG or MetaCyc, so a group may be only a fragment of its pathway.

1. ATP phosphohydrolase (polar-amino-acid-importing), EC 3.6.3.21
   H2O [extracellular] + L-Tyrosine [extracellular] + ATP [cytosol] -> ADP [cytosol] + Phosphate [cytosol] + H+ [cytosol] + L-Tyrosine [cytosol]

2. sulfate transport via sodium symport
   Sulfate [extracellular] + 2 Na+ [extracellular] <-> 2 Na+ [cytosol] + Sulfate [cytosol]

3. sulfate transport in via proton symport, EC 2.A.53.-.-
   Sulfate [extracellular] + H+ [extracellular] <-> Sulfate [cytosol] + H+ [cytosol]

4. Cotransport of L-phenylalanine and H+
   2 L-Phenylalanine [extracellular] + 2 H+ [extracellular] <-> 2 L-Phenylalanine [cytosol] + 2 H+ [cytosol]

5. Riboflavin permease
   Riboflavin [extracellular] <-> Riboflavin [cytosol]

6. Pantothenate transport via diffusion (extracellular to periplasm)
   PAN [extracellular] <-> PAN [cytosol]

7. sulfate transport exchange via proton symport
   Sulfite [extracellular] + H+ [extracellular] <-> H+ [cytosol] + Sulfite [cytosol]

8. Monosaccharide-Transporting Atpase, EC 3.6.3.17
   Thyminose [extracellular] + H2O [extracellular] + ATP [cytosol] -> ADP [cytosol] + Phosphate [cytosol] + H+ [cytosol] + Thyminose [cytosol]

9. Trans-Rxnavi-26433.Ce.Brachyexp.2-Deoxyribose_2-Deoxyribose
   Thyminose [extracellular] <-> Thyminose [cytosol]

10. Folate Transport (Plasma Membrane)
   Folate [extracellular] <-> Folate [cytosol]

11. Cotransport of L-cysteine and H+
   2 L-Cysteine [extracellular] + 2 H+ [extracellular] <-> 2 H+ [cytosol] + 2 L-Cysteine [cytosol]

12. Nonpolar-Amino-Acid-Transporting Atpase, EC 3.6.3.22
   H2O [extracellular] + ATP [cytosol] + L-Tryptophan [extracellular] -> ADP [cytosol] + Phosphate [cytosol] + L-Tryptophan [cytosol] + H+ [cytosol]

13. Nicotinamide Transport
   Nicotinamide [extracellular] <-> Nicotinamide [cytosol]

14. cytidine transport via diffusion (extracellular to periplasm)
   Cytidine [extracellular] <-> Cytidine [cytosol]

15. Vitamin B6 Transport (Plasma Membrane)
   Pyridoxol [extracellular] <-> Pyridoxol [cytosol]

16. Tetrathionate Reductase
   methymenaquinol 7 [extracellular] + Tetrathionate [extracellular] <-> methylmenaquinone 7 [cytosol] + 2 H2S2O3 [cytosol]

17. Sulfite Reductase (methylmenaquinone)
   Sulfite [extracellular] + 3 methymenaquinol 7 [extracellular] <-> 3 H2O [cytosol] + H2S [cytosol] + 3 methylmenaquinone 7 [cytosol]

18. -
   L-Proline [extracellular] + L-Glutamate [extracellular] <-> L-Glutamate [cytosol] + L-Proline [cytosol]

19. aspartate-glutamate peroxisomal shuttle
   L-Glutamate [extracellular] + L-Aspartate [extracellular] <-> L-Glutamate [cytosol] + L-Aspartate [cytosol]

20. Cotransport of L-methionine and H+
   2 L-Methionine [extracellular] + 2 H+ [extracellular] <-> 2 L-Methionine [cytosol] + 2 H+ [cytosol]

21. manganese transport in via permease (no H+)
   Mn2+ [extracellular] <-> Mn2+ [cytosol]

22. JM_Cre_733
   Citrate [extracellular] + Oxaloacetate [extracellular] + H+ [extracellular] <-> Oxaloacetate [cytosol] + H+ [cytosol] + Citrate [cytosol]

23. Cotransport of L-histidine and H+
   2 H+ [extracellular] + 2 L-Histidine [extracellular] <-> 2 H+ [cytosol] + 2 L-Histidine [cytosol]

24. Rxnbwi-115367.Ce
   Co2+ [extracellular] + H2O [extracellular] + ATP [cytosol] <-> ADP [cytosol] + Phosphate [cytosol] + H+ [cytosol] + Co2+ [cytosol]

25. calcium (Ca+2) transport via diffusion (extracellular to periplasm)
   Ca2+ [extracellular] <-> Ca2+ [cytosol]

26. Cotransport of L-alanine and H+
   2 L-Alanine [extracellular] + 2 H+ [extracellular] <-> 2 L-Alanine [cytosol] + 2 H+ [cytosol]

27. Light_rxn_1
   2 NADPH [cytosol] + O2 [cytosol] + 14 H+ [cytosol] -> 2 H2O [extracellular] + 2 NADP [cytosol] + 12 H+ [extracellular]

28. adenosine transport via diffusion (extracellular to periplasm)
   Adenosine [extracellular] <-> Adenosine [cytosol]

29. Cotransport of L-leucine and H+
   2 L-Leucine [extracellular] + 2 H+ [extracellular] <-> 2 H+ [cytosol] + 2 L-Leucine [cytosol]

30. magnesium transport in/out via permease (no H+), EC 1.A.35.-.-
   Mg [extracellular] <-> Mg [cytosol]

31. inosine transport via diffusion (extracellular to periplasm)
   Inosine [extracellular] <-> Inosine [cytosol]

32. Light_rxn_2
   3 ADP [cytosol] + 3 Phosphate [extracellular] + 14 H+ [extracellular] <-> 3 H2O [cytosol] + 3 ATP [cytosol] + 11 H+ [cytosol]

33. deoxyadenosine transport via diffusion (extracellular to periplasm)
   Deoxyadenosine [extracellular] <-> Deoxyadenosine [cytosol]

34. Nonpolar-Amino-Acid-Transporting Atpase, EC 3.6.3.22
   L-Valine [extracellular] + H2O [extracellular] + ATP [cytosol] -> ADP [cytosol] + Phosphate [cytosol] + H+ [cytosol] + L-Valine [cytosol]

35. Chloride/Proton Antiport
   2 Cl- [extracellular] + H+ [extracellular] <-> H+ [cytosol] + 2 Cl- [cytosol]

36. TRANS-RXN-227.cm
   Citrulline [extracellular] <-> Citrulline [cytosol]

37. Biotin ABC transporter
   BIOT [extracellular] + H2O [extracellular] + ATP [cytosol] -> ADP [cytosol] + Phosphate [cytosol] + H+ [cytosol] + BIOT [cytosol]

38. thiamine transport via ABC system (periplasm), EC 7.6.2.p
   H2O [extracellular] + ATP [cytosol] + Thiamin [extracellular] -> ADP [cytosol] + Phosphate [cytosol] + H+ [cytosol] + Thiamin [cytosol]

39. Cotransport of L-serine and H+
   2 L-Serine [extracellular] + 2 H+ [extracellular] <-> 2 L-Serine [cytosol] + 2 H+ [cytosol]

40. L-Lysine Transport Out Via Proton Antiport Reversible
   L-Lysine [extracellular] + H+ [extracellular] <-> L-Lysine [cytosol] + H+ [cytosol]

41. Cotransport of L-glycine and H+
   2 Glycine [extracellular] + 2 H+ [extracellular] <-> 2 Glycine [cytosol] + 2 H+ [cytosol]

42. Trans-Rxnbwi-115637.Ce.Maizeexp.Asn_Asn
   H+ [extracellular] + L-Asparagine [extracellular] <-> H+ [cytosol] + L-Asparagine [cytosol]

43. L-Isoleucine Transport In Via Sodium Symport
   L-Isoleucine [extracellular] + Na+ [extracellular] <-> L-Isoleucine [cytosol] + Na+ [cytosol]

44. D-Glucose Transport Via Pep:Pyr Pts
   D-Glucose [extracellular] + Phosphoenolpyruvate [cytosol] -> Pyruvate [cytosol] + D-glucose-6-phosphate [cytosol]

45. sodium independent glutamine/arginine exchange
   L-Arginine [extracellular] + L-Glutamine [extracellular] <-> L-Arginine [cytosol] + L-Glutamine [cytosol]

46. L-threonine transport via diffusion (extracellular to periplasm)
   L-Threonine [extracellular] <-> L-Threonine [cytosol]